De Novo Triacylglycerol Biosynthesis TG(18:0/24:1(15Z)/20:4(8Z,11Z,14Z,17Z)) (PW170345)

Organism: Rattus norvegicus
Category: Metabolic
Propagated by homology from PW019451

Reactions among these elements
1. Dihydroxyacetone phosphate + NADH => Glycerol 3-phosphate + NAD; enzyme: Glycerol-3-phosphate dehydrogenase [NAD(+)], cytoplasmic
2. Stearoyl-CoA + Glycerol 3-phosphate => Coenzyme A + LysoPA(18:0/0:0); enzyme: Glycerol-3-phosphate acyltransferase (Gpat2), glycerol-3-phosphate acyltransferase
3. LysoPA(18:0/0:0) + Nervonoyl-CoA => Coenzyme A + PA(18:0/24:1(15Z)); enzyme: 1-Acyl-sn-glycerol-3-phosphate acyltransferase
4. PA(18:0/24:1(15Z)) + Water => DG(18:0/24:1(15Z)/0:0) + Phosphate; enzyme: Phosphatidate phosphatase
5. DG(18:0/24:1(15Z)/0:0) + Eicosatetraenoyl-CoA => TG(18:0/24:1(15Z)/20:4(8Z,11Z,14Z,17Z)) + Coenzyme A; enzyme: Diacylglycerol O-acyltransferase

Proteins
Glycerol-3-phosphate dehydrogenase [NAD(+)], cytoplasmic (Gpd1, Q5I0F4)

Metabolites
Coenzyme A; DG(18:0/24:1(15Z)/0:0); Dihydroxyacetone phosphate; Eicosatetraenoyl-CoA; Glycerol 3-phosphate; Hydrogen Ion; LysoPA(18:0/0:0); NAD; NADH; Nervonoyl-CoA; PA(18:0/24:1(15Z)); Phosphate; Stearoyl-CoA; TG(18:0/24:1(15Z)/20:4(8Z,11Z,14Z,17Z)); Water

Summary
A triglyceride (TG, triacylglycerol, TAG, or triacylglyceride) is an ester derived from glycerol and three fatty acids. Triglycerides are the main constituents of body fat in humans and other animals, as well as vegetable fat. They are also present in the blood to enable the bidirectional transference of adipose fat and blood glucose from the liver, and are a major component of human skin oils. (Wikipedia) De novo biosynthesis of triglycerides is also known as the phosphatidic acid pathway, and it is mainly associated with the liver and adipose tissue. All membrane-localized enzymes are coloured dark green in the image. First, dihydroxyacetone phosphate (or glycerone phosphate) from glycolysis is used by the cytosolic enzyme glycerol-3-phosphate dehydrogenase [NAD(+)] to synthesize sn-glycerol 3-phosphate. Second, the mitochondrial outer membrane enzyme glycerol-3-phosphate acyltransferase esterifies an acyl-group to the sn-1 position of sn-glycerol 3-phosphate to form 1-acyl-sn-glycerol 3-phosphate (lysophosphatidic acid or LPA). The next three steps are localized to the endoplasmic reticulum membrane. The enzyme 1-acyl-sn-glycerol-3-phosphate acyltransferase converts LPA into phosphatidic acid (1,2-diacyl-sn-glycerol 3-phosphate) by esterifying an acyl-group to the sn-2 position of the glycerol backbone. Next, magnesium-dependent phosphatidate phosphatase catalyzes the conversion of phosphatidic acid into diacylglycerol. Last, the enzyme diacylglycerol O-acyltransferase synthesizes triacylglycerol from diacylglycerol and a fatty acyl-CoA.